# Purine metabolism - Synechococcus sp. KORDI-52
KEGG pathway synd00230
Organism: Synechococcus sp. KORDI-52 (Prokaryotes > Bacteria > Cyanobacteriota > Synechococcus)
Projected from a reference pathway through KEGG orthologs, so not all of it need apply to this organism.
Class: Metabolism > Nucleotide metabolism

## De novo purine biosynthesis, PRPP + glutamine => IMP (module M00048, complete in this genome)
1) 5-Phospho-alpha-D-ribose 1-diphosphate + L-Glutamine => 5-Phosphoribosylamine. 5-Phosphoribosylamine + Diphosphate + L-Glutamate <=> L-Glutamine + 5-Phospho-alpha-D-ribose 1-diphosphate + H2O (R01072, EC 2.4.2.14). Catalysed by amidophosphoribosyltransferase: KR52_02450.
2) 5-Phosphoribosylamine => 5'-Phosphoribosylglycinamide. ATP + 5-Phosphoribosylamine + Glycine <=> ADP + Orthophosphate + 5'-Phosphoribosylglycinamide (R04144, EC 6.3.4.13). Catalysed by phosphoribosylamine---glycine ligase: KR52_05470.
3) 5'-Phosphoribosylglycinamide => 5'-Phosphoribosyl-N-formylglycinamide. 10-Formyltetrahydrofolate + 5'-Phosphoribosylglycinamide <=> Tetrahydrofolate + 5'-Phosphoribosyl-N-formylglycinamide (R04325, EC 2.1.2.2). Catalysed by phosphoribosylglycinamide formyltransferase 1: KR52_09555. Alternatively: Formate + ATP + 5'-Phosphoribosylglycinamide <=> ADP + Orthophosphate + 5'-Phosphoribosyl-N-formylglycinamide (R06974, EC 6.3.1.21). Catalysed by phosphoribosylglycinamide formyltransferase 2: purT (KR52_02505).
4) 5'-Phosphoribosyl-N-formylglycinamide => 2-(Formamido)-N1-(5'-phosphoribosyl)acetamidine. ATP + 5'-Phosphoribosyl-N-formylglycinamide + L-Glutamine + H2O <=> ADP + Orthophosphate + 2-(Formamido)-N1-(5'-phosphoribosyl)acetamidine + L-Glutamate (R04463, EC 6.3.5.3). Catalysed by phosphoribosylformylglycinamidine synthase subunit PurS: KR52_07075; phosphoribosylformylglycinamidine synthase subunit PurQ / glutaminase: KR52_07070; phosphoribosylformylglycinamidine synthase subunit PurL: KR52_02455.
5) 2-(Formamido)-N1-(5'-phosphoribosyl)acetamidine => Aminoimidazole ribotide. ATP + 2-(Formamido)-N1-(5'-phosphoribosyl)acetamidine <=> ADP + Orthophosphate + Aminoimidazole ribotide (R04208, EC 6.3.3.1). Catalysed by phosphoribosylformylglycinamidine cyclo-ligase: KR52_00350.
6) Aminoimidazole ribotide => 5-Carboxyamino-1-(5-phospho-D-ribosyl)imidazole. ATP + Aminoimidazole ribotide + HCO3- <=> ADP + Orthophosphate + 5-Carboxyamino-1-(5-phospho-D-ribosyl)imidazole (R07404, EC 6.3.4.18). Catalysed by 5-(carboxyamino)imidazole ribonucleotide synthase: KR52_09180.
7) 5-Carboxyamino-1-(5-phospho-D-ribosyl)imidazole <=> 1-(5-Phospho-D-ribosyl)-5-amino-4-imidazolecarboxylate (R07405, EC 5.4.99.18). Catalysed by 5-(carboxyamino)imidazole ribonucleotide mutase: KR52_03970.
8) 1-(5-Phospho-D-ribosyl)-5-amino-4-imidazolecarboxylate <=> 1-(5'-Phosphoribosyl)-5-amino-4-(N-succinocarboxamide)-imidazole. ATP + 1-(5-Phospho-D-ribosyl)-5-amino-4-imidazolecarboxylate + L-Aspartate <=> ADP + Orthophosphate + 1-(5'-Phosphoribosyl)-5-amino-4-(N-succinocarboxamide)-imidazole (R04591, EC 6.3.2.6). Catalysed by phosphoribosylaminoimidazole-succinocarboxamide synthase: KR52_05480.
9) 1-(5'-Phosphoribosyl)-5-amino-4-(N-succinocarboxamide)-imidazole <=> 1-(5'-Phosphoribosyl)-5-amino-4-imidazolecarboxamide. 1-(5'-Phosphoribosyl)-5-amino-4-(N-succinocarboxamide)-imidazole <=> Fumarate + 1-(5'-Phosphoribosyl)-5-amino-4-imidazolecarboxamide (R04559, EC 4.3.2.2). Catalysed by adenylosuccinate lyase: KR52_05035.
10) 1-(5'-Phosphoribosyl)-5-amino-4-imidazolecarboxamide => 1-(5'-Phosphoribosyl)-5-formamido-4-imidazolecarboxamide. 10-Formyltetrahydrofolate + 1-(5'-Phosphoribosyl)-5-amino-4-imidazolecarboxamide <=> Tetrahydrofolate + 1-(5'-Phosphoribosyl)-5-formamido-4-imidazolecarboxamide (R04560, EC 2.1.2.3). Catalysed by phosphoribosylaminoimidazolecarboxamide formyltransferase / IMP cyclohydrolase: KR52_01270.
11) 1-(5'-Phosphoribosyl)-5-formamido-4-imidazolecarboxamide <=> IMP. IMP + H2O <=> 1-(5'-Phosphoribosyl)-5-formamido-4-imidazolecarboxamide (R01127, EC 3.5.4.10). Catalysed by phosphoribosylaminoimidazolecarboxamide formyltransferase / IMP cyclohydrolase: KR52_01270.

## Guanine ribonucleotide biosynthesis, IMP => GDP,GTP (module M00050, complete in this genome)
1) IMP => Xanthosine 5'-phosphate. IMP + NAD+ + H2O <=> Xanthosine 5'-phosphate + NADH + H+ (R01130, EC 1.1.1.205). Catalysed by IMP dehydrogenase: KR52_06555.
2) Xanthosine 5'-phosphate => GMP. ATP + Xanthosine 5'-phosphate + Ammonia <=> AMP + Diphosphate + GMP (R01230, EC 6.3.5.2). Catalysed by GMP synthase (glutamine-hydrolysing): guaA (KR52_02240), KR52_02835. Alternatively: ATP + Xanthosine 5'-phosphate + L-Glutamine + H2O <=> AMP + Diphosphate + GMP + L-Glutamate (R01231, EC 6.3.5.2). Catalysed by GMP synthase (glutamine-hydrolysing): guaA, KR52_02835.
3) GMP <=> GDP. ATP + GMP <=> ADP + GDP (R00332, EC 2.7.4.8). Catalysed by guanylate kinase: KR52_13830.
4) GDP <=> GTP. ATP + GDP <=> ADP + GTP (R00330, EC 2.7.4.6). Catalysed by nucleoside-diphosphate kinase: KR52_03360.

## Adenine ribonucleotide biosynthesis, IMP => ADP,ATP (module M00049, complete in this genome)
1) IMP => N6-(1,2-Dicarboxyethyl)-AMP. GTP + IMP + L-Aspartate <=> GDP + Orthophosphate + N6-(1,2-Dicarboxyethyl)-AMP (R01135, EC 6.3.4.4). Catalysed by adenylosuccinate synthase: KR52_13490.
2) N6-(1,2-Dicarboxyethyl)-AMP => AMP. N6-(1,2-Dicarboxyethyl)-AMP <=> Fumarate + AMP (R01083, EC 4.3.2.2). Catalysed by adenylosuccinate lyase: KR52_05035.
3) AMP <=> ADP. ATP + AMP <=> 2 ADP (R00127, EC 2.7.4.3). Catalysed by adenylate kinase: KR52_00650.
4) ADP <=> ATP. ATP + NDP <=> ADP + Nucleoside triphosphate (R00331, EC 2.7.4.6). Catalysed by nucleoside-diphosphate kinase: KR52_03360.

## Adenine ribonucleotide degradation, AMP => Urate (module M00958, partly present)
1) AMP => IMP. Reaction R00181. No gene is listed for this step.
2) IMP => Inosine. IMP + H2O <=> Inosine + Orthophosphate (R01126, EC 3.1.3.5). Catalysed by 5'/3'-nucleotidase: KR52_12390.
3) From the substrate of step 1: AMP => Adenosine. AMP + H2O <=> Adenosine + Orthophosphate (R00183, EC 3.1.3.5). Catalysed by 5'/3'-nucleotidase: KR52_12390.
4) Adenosine => Inosine. Adenosine + H2O <=> Inosine + Ammonia (R01560, EC 3.5.4.4). Catalysed by purine-nucleoside/S-methyl-5'-thioadenosine phosphorylase / adenosine deaminase: KR52_13320.
5) Inosine <=> Hypoxanthine. Inosine + Orthophosphate <=> Hypoxanthine + alpha-D-Ribose 1-phosphate (R01863, EC 2.4.2.1). Catalysed by purine-nucleoside/S-methyl-5'-thioadenosine phosphorylase / adenosine deaminase: KR52_13320.
6) Hypoxanthine => Xanthine. Reaction R01768 or R01769. No gene is listed for this step.
7) Xanthine => Urate. Reaction R02103 or R02107. No gene is listed for this step.

## Guanine ribonucleotide degradation, GMP => Urate (module M00959, partly present)
1) GMP => Guanosine. GMP + H2O <=> Guanosine + Orthophosphate (R01227, EC 3.1.3.5). Catalysed by 5'/3'-nucleotidase: KR52_12390.
2) Guanosine <=> Guanine. Guanosine + Orthophosphate <=> Guanine + alpha-D-Ribose 1-phosphate (R02147, EC 2.4.2.1). Catalysed by purine-nucleoside/S-methyl-5'-thioadenosine phosphorylase / adenosine deaminase: KR52_13320.
3) Guanine => Xanthine. Reaction R01676. No gene is listed for this step.
4) Xanthine => Urate. Reaction R02103 or R02107. No gene is listed for this step.

## Further reactions
- D-Ribose 5-phosphate => 5-Phospho-alpha-D-ribose 1-diphosphate. ATP + D-Ribose 5-phosphate <=> AMP + 5-Phospho-alpha-D-ribose 1-diphosphate (R01049, EC 2.7.6.1). Catalysed by ribose-phosphate pyrophosphokinase: KR52_08180.
- 1-(5'-Phosphoribosyl)-5-amino-4-imidazolecarboxamide <=> 5-Amino-4-imidazolecarboxyamide. 1-(5'-Phosphoribosyl)-5-amino-4-imidazolecarboxamide + Diphosphate <=> 5-Amino-4-imidazolecarboxyamide + 5-Phospho-alpha-D-ribose 1-diphosphate (R04378, EC 2.4.2.7). Catalysed by adenine phosphoribosyltransferase: KR52_07170.
- dAMP <=> dADP. ATP + dAMP <=> ADP + dADP (R01547, EC 2.7.4.3). Catalysed by adenylate kinase: KR52_00650.
- dADP <=> dATP. ATP + dADP <=> ADP + dATP (R01137, EC 2.7.4.6). Catalysed by nucleoside-diphosphate kinase: KR52_03360.
- dAMP <=> Deoxyadenosine. dAMP + H2O <=> Deoxyadenosine + Orthophosphate (R02088, EC 3.1.3.5). Catalysed by 5'/3'-nucleotidase: KR52_12390.
- AMP <=> Adenine. AMP + Diphosphate <=> Adenine + 5-Phospho-alpha-D-ribose 1-diphosphate (R00190, EC 2.4.2.7). Catalysed by adenine phosphoribosyltransferase: KR52_07170.
- Adenosine <=> Adenine. Adenosine + Orthophosphate <=> Adenine + alpha-D-Ribose 1-phosphate (R01561, EC 2.4.2.1). Catalysed by purine-nucleoside/S-methyl-5'-thioadenosine phosphorylase / adenosine deaminase: KR52_13320.
- Xanthine => Xanthosine 5'-phosphate. Xanthosine 5'-phosphate + Diphosphate <=> Xanthine + 5-Phospho-alpha-D-ribose 1-diphosphate (R02142, EC 2.4.2.22). Catalysed by xanthine phosphoribosyltransferase: KR52_13700.
- Xanthosine 5'-phosphate => Xanthosine. Xanthosine 5'-phosphate + H2O <=> Xanthosine + Orthophosphate (R02719, EC 3.1.3.5). Catalysed by 5'/3'-nucleotidase: KR52_12390.
- Urea => HCO3- + Ammonia. Urea + 2 H2O <=> HCO3- + 2 Ammonia (R13420, EC 3.5.1.5). Catalysed by urease subunit alpha: ureC (KR52_02840); urease subunit beta: ureB (KR52_02845); urease subunit gamma: ureA (KR52_02850).
- ADP => P1,P4-Bis(5'-adenosyl)tetraphosphate. ADP + ATP <=> Orthophosphate + P1,P4-Bis(5'-adenosyl)tetraphosphate (R00126, EC 2.7.7.53). Catalysed by sulfate adenylyltransferase (ADP) / ATP adenylyltransferase: KR52_09745.
- ATP => 3',5'-Cyclic AMP. ATP <=> 3',5'-Cyclic AMP + Diphosphate (R00089, EC 4.6.1.1). Catalysed by adenylate cyclase: KR52_03345.
- 3',5'-Cyclic AMP => AMP. 3',5'-Cyclic AMP + H2O <=> AMP (R00191, EC 3.1.4.53). Catalysed by 3',5'-cyclic-AMP phosphodiesterase: KR52_07540.
- ATP => dATP. dATP + Thioredoxin disulfide + H2O <=> ATP + Thioredoxin (R02014, EC 1.17.4.2). Catalysed by ribonucleotide reductase, class II: KR52_10175.
- Guanine => GMP. GMP + Diphosphate <=> Guanine + 5-Phospho-alpha-D-ribose 1-diphosphate (R01229, EC 2.4.2.22). Catalysed by xanthine phosphoribosyltransferase: KR52_13700.
- dGDP <=> dGTP. ATP + dGDP <=> ADP + dGTP (R01857, EC 2.7.4.6). Catalysed by nucleoside-diphosphate kinase: KR52_03360.
- dGTP => dGMP. dGTP + H2O <=> dGMP + Diphosphate (R01855, EC 3.6.1.-). Catalysed by XTP/dITP diphosphohydrolase: KR52_01350.
- dGMP <=> Deoxyguanosine. dGMP + H2O <=> Deoxyguanosine + Orthophosphate (R01968, EC 3.1.3.5). Catalysed by 5'/3'-nucleotidase: KR52_12390.
- dGMP <=> dGDP. ATP + dGMP <=> ADP + dGDP (R02090, EC 2.7.4.8). Catalysed by guanylate kinase: KR52_13830.
- N6-Succino-2-amino-2'-deoxyadenylate => dZMP. N6-Succino-2-amino-2'-deoxyadenylate <=> dZMP + Fumarate (R12851, EC 4.3.2.2). Catalysed by adenylosuccinate lyase: KR52_05035.
- dZMP => dZDP. dZMP + ATP <=> dZDP + ADP (R12852, EC 2.7.4.8). Catalysed by guanylate kinase: KR52_13830.
- dZDP => dZTP. dZDP + ATP <=> dZTP + ADP (R12853, EC 2.7.4.6). Catalysed by nucleoside-diphosphate kinase: KR52_03360.
- GTP => Guanosine 3'-diphosphate 5'-triphosphate. ATP + GTP <=> AMP + Guanosine 3'-diphosphate 5'-triphosphate (R00429, EC 2.7.6.5). Catalysed by GTP diphosphokinase / guanosine-3',5'-bis(diphosphate) 3'-diphosphatase: KR52_03690.
- Guanosine 3'-diphosphate 5'-triphosphate <=> Guanosine 3',5'-bis(diphosphate). Guanosine 3'-diphosphate 5'-triphosphate + H2O <=> Guanosine 3',5'-bis(diphosphate) + Orthophosphate (R03409, EC 3.6.1.11, 3.6.1.40). Catalysed by exopolyphosphatase / guanosine-5'-triphosphate,3'-diphosphate pyrophosphatase: KR52_13880.
- Guanosine 3',5'-bis(diphosphate) <=> GDP. Guanosine 3',5'-bis(diphosphate) + H2O <=> GDP + Diphosphate (R00336, EC 3.1.7.2). Catalysed by GTP diphosphokinase / guanosine-3',5'-bis(diphosphate) 3'-diphosphatase: KR52_03690.
- GTP => 3',5'-Cyclic GMP. GTP <=> 3',5'-Cyclic GMP + Diphosphate (R00434, EC 4.6.1.1). Catalysed by adenylate cyclase: KR52_03345.
- GTP => dGTP. dGTP + Thioredoxin disulfide + H2O <=> GTP + Thioredoxin (R02020, EC 1.17.4.2). Catalysed by ribonucleotide reductase, class II: KR52_10175.
- IDP <=> ITP. ATP + IDP <=> ADP + ITP (R00722, EC 2.7.4.6). Catalysed by nucleoside-diphosphate kinase: KR52_03360.
- ITP => IMP. ITP + H2O <=> IMP + Diphosphate (R00720, EC 3.6.1.66). Catalysed by XTP/dITP diphosphohydrolase: KR52_01350.
- ADP-ribose => D-Ribose 5-phosphate. ADP-ribose + H2O <=> AMP + D-Ribose 5-phosphate (R01054, EC 3.6.1.13, 3.6.1.-). Catalysed by ADP-ribose diphosphatase: KR52_01430.
- alpha-D-Ribose 1-phosphate <=> D-Ribose 5-phosphate (R01057, EC 5.4.2.2). Catalysed by phosphoglucomutase: KR52_04685.
- XTP => Xanthosine 5'-phosphate. XTP + H2O <=> Xanthosine 5'-phosphate + Diphosphate (R02720, EC 3.6.1.66). Catalysed by XTP/dITP diphosphohydrolase: KR52_01350.
- dIDP <=> dITP. ATP + dIDP <=> ADP + dITP (R03530, EC 2.7.4.6). Catalysed by nucleoside-diphosphate kinase: KR52_03360.
- dITP => 2'-Deoxyinosine 5'-phosphate. dITP + H2O <=> 2'-Deoxyinosine 5'-phosphate + Diphosphate (R03531, EC 3.6.1.66). Catalysed by XTP/dITP diphosphohydrolase: KR52_01350.
- 3'-AMP => Adenosine. 3'-AMP + H2O <=> Adenosine + Orthophosphate (R01562, EC 3.1.3.6). Catalysed by 5'/3'-nucleotidase: KR52_12390.
- Guanosine 3'-phosphate => Guanosine. Guanosine 3'-phosphate + H2O <=> Guanosine + Orthophosphate (R02148, EC 3.1.3.6). Catalysed by 5'/3'-nucleotidase: KR52_12390.
- Sulfate => Adenylyl sulfate. ATP + Sulfate <=> Diphosphate + Adenylyl sulfate (R00529, EC 2.7.7.4). Catalysed by sulfate adenylyltransferase: KR52_00945.
- Adenylyl sulfate => 3'-Phosphoadenylyl sulfate. ATP + Adenylyl sulfate <=> ADP + 3'-Phosphoadenylyl sulfate (R00509, EC 2.7.1.25). Catalysed by adenylylsulfate kinase: KR52_03985.
- Adenylyl sulfate => P1,P4-Bis(5'-adenosyl)tetraphosphate. Adenylyl sulfate + ATP <=> Sulfate + P1,P4-Bis(5'-adenosyl)tetraphosphate (R01618, EC 2.7.7.53). Catalysed by sulfate adenylyltransferase (ADP) / ATP adenylyltransferase: KR52_09745.

## Other genes on the map
- KR52_04055: adenylate cyclase

## Modules complete in this genome
- De novo purine biosynthesis, PRPP + glutamine => IMP (M00048)
- Adenine ribonucleotide biosynthesis, IMP => ADP,ATP (M00049)
- Guanine ribonucleotide biosynthesis, IMP => GDP,GTP (M00050)
- PRPP biosynthesis, ribose-5P => PRPP (M00005)
